One subsystem of Lreu_final_refined (Lactobacillus_reuteri_MM41A_GEM), a genome-scale metabolic model of Limosilactobacillus reuteri: 3 reactions and 2 genes.
The model file names no subsystems; reactions are grouped by the subsystem or pathway that their identifiers have in BiGG, VMH, KEGG or MetaCyc, so a group may be only a fragment of its pathway.

- Cytosine + Alpha-D-Ribose 1-phosphate <=> Cytidine + Phosphate in the cytosol. Pyrimidine-nucleoside phosphorylase (cytosine) (EC 2.4.2.2), encoded by MBLCLPDI_00119.
- Cytidine + ITP => CMP + H+ + IDP in the cytosol. ITP:cytidine 5'-phosphotransferase (EC 2.7.1.48), encoded by MBLCLPDI_01350.
- ITP + Uridine => H+ + IDP + UMP in the cytosol. Uridine kinase (ITP:Uridine) (EC 2.7.1.48), encoded by MBLCLPDI_01350.

Subsystem: Pyrimidine metabolism